Reactions with no subsystem in Staphylococcus saprophyticus subsp. saprophyticus ATCC 15305 = NCTC 7292
Subsystem of 342451.11 (emmamglass/PATHGENN), a genome-scale metabolic model of Staphylococcus saprophyticus subsp. saprophyticus ATCC 15305 = NCTC 7292. It holds 103 reactions and 132 genes.
Identifiers like reh:H16_B1699 are KEGG genes, often of other species, which seem to stand in for this genome's matching genes.

1. rxn03282 (rxn03282_c), EC 1.1.1.1
   5beta-Cholestane-3alpha,7alpha,26-triol + NAD ⇌ 3alpha,7alpha-Dihydroxy-5beta-cholestan-26-al + NADH + H+  (cytosol)
   Genes: reh:H16_B1699 or reh:H16_B0517 or sca:SCA_2372 or ene:ENT_01630

2. 3alpha,7alpha-Dihydroxy-5beta-cholestan-26-al:NAD+ oxidoreductase (rxn33557_c), EC 1.2.1.3
   H2O + NAD + 3alpha,7alpha-Dihydroxy-5beta-cholestan-26-al ⇌ 3alpha,7alpha-Dihydroxy-5beta-cholestanate + NADH + 2 H+  (cytosol)
   Genes: ssp:SSP0762 or sld:T261_0279 or ssp:SSP0871

3. dTDPglucose 4-epimerase (rxn32605_c), EC 5.1.3.2
   dTDPglucose ⇌ dTDP-galactose  (cytosol)
   Genes: puv:PUV_23990 or ssp:SSP0630 or schr:DWB92_01975 or psl:Psta_2880

4. Monocarboxylic acid amide amidohydrolase (rxn06522_c), EC 3.5.1.4
   Monocarboxylic acid amide + H2O ⇌ Carboxylic acid + NH3  (cytosol)
   Genes: lagg:B0E33_10030 or vei:Veis_0353

5. ATP:N-acetyl-D-glucosamine 1-phosphotransferase (rxn15882_c), EC 2.7.1.162
   N-Acetyl-beta-D-glucosamine + ATP ⇌ 2-acetamido-2-deoxy-1-O-phosphonato-alpha-D-glucopyranose + ADP + H+  (cytosol)
   Genes: pmz:HMPREF0659_A5818 or metg:HT051_00430

6. 6-Phospho-Beta-D-Glucosyl-(1->4)-D-Glucose 6-Phosphoglucohydrolase (rxn15078_c), EC 3.2.1.86
   cellobiose 6-phoshate + H2O ⇌ beta-D-Glucose + beta-D-Glucose 6-phosphate  (cytosol)
   Genes: sscu:CEP64_10740 or sxl:SXYLSMQ121_0523 or ssp:SSP0125

7. NADH:(quinone-acceptor) oxidoreductase (rxn06429_c), EC 1.6.5.2
   Vitamin K + NADH + H+ ⇌ Reduced Vitamin K + NAD  (cytosol)
   Genes: bbd:Belba_1037 or pdh:B9T62_06150 or bcz:BCE33L3128 or swa:A284_10550

8. glutathione-disulfide reductase (rxn34789_c), EC 1.8.1.7
   NADH + H+ + Oxidized glutathione ⇌ NAD + 2 GSH  (cytosol)
   Genes: ssp:SSP1636 or cer:RGRSB_0912 or llm:llmg_2331

9. 3'(2'),5'-BISPHOSPHATE-NUCLEOTIDASE-RXN (rxn32810_c), EC 3.1.3.7
   Adenosine 3-5-bisphosphate + H2O → Phosphate + AMP  (cytosol)
   Genes: kst:KSMBR1_2007 or pdh:B9T62_09705 or ssp:SSP1063 or dal:Dalk_2742 or pola:BXQ17_04400

10. 2-Propyn-1-al:NAD+ oxidoreductase (rxn32956_c), EC 1.2.1.3
   2-Propyn-1-al + H2O + NAD ⇌ Propynoate + NADH + 2 H+  (cytosol)
   Genes: ssp:SSP0762 or sld:T261_0279 or ssp:SSP0871

11. O3-Acetyl-L-serine acetate-lyase (adding hydrogen sulfide) (rxn33241_c), EC 2.5.1.47, 2.5.1.49
   H2S2O3 + O-Acetyl-L-serine + trdrd ⇌ Acetate + H+ + Sulfite + L-Cysteine + trdox  (cytosol)
   Genes: ssp:SSP2243 or lmal:LM596_06435 or ssp:SSP0251 or pfla:Pflav_073950

12. Hydrogen Sulfide Nadp Oxidoreductase (rxn31408_c)
   3 H2O + NADP + H2S ⇌ NADPH + 5 H+ + Sulfite  (cytosol)
   Genes: ssp:SSP2408 or ssp:SSP2407 or ssp:SSP2418 or bty:Btoyo_1993

13. O-Succinylhomoserine (Thiol)-Lyase (rxn32907_c), EC 2.5.1.48
   L-Cysteine + O-Succinyl-L-homoserine → Cystathionine + Succinate + H+  (cytosol)
   Genes: ssp:SSP2413

14. Protein biosynthesis (protein_rxn)
   0.5 L-Alanine + 0.25 L-Arginine + 0.5 L-Asparagine + 0.5 L-Aspartate + 0.05 L-Cysteine + 0.25 L-Glutamine + 0.5 L-Glutamate + 0.5 Glycine + 0.05 L-Histidine + 0.5 L-Isoleucine + 0.5 L-Leucine + 0.5 L-Lysine + 0.25 L-Methionine + 0.5 L-Phenylalanine + 0.25 L-Proline + 0.5 L-Serine + 0.5 L-Threonine + 0.05 L-Tryptophan + 0.25 L-Tyrosine + 0.5 L-Valine + H2O + 20 ATP → Protein biosynthesis + 20 ADP + 20 Phosphate  (cytosol)

15. Biomass Reaction (biomass_GmPos)
   0.4 Protein biosynthesis + 0.15 RNA transcription + 0.05 DNA replication + 0.05 Lipid + 0.2 Cell Wall polymer + 0.2 Cofactor Pool + 20 H2O + 20 ATP → Biomass + 20 ADP + 20 Phosphate  (cytosol)

16. thiazole phosphate synthesis (ribose 5-phosphate), yeast-specifc (rxn09630_c)
   Glycine + H+ + L-Cysteine + ribose-5-phosphate + O-Acetyl-L-homoserine → 3 H2O + CO2 + NH3 + Pyruvate + Acetate + GABA + 4-Methyl-5--2-phosphoethyl-thiazole  (cytosol)

17. PYRUVATEDECARB-RXN (rxn38276_c), EC 1.2.4.1
   Lipoamide + Pyruvate + H+ → S-Acetyldihydrolipoamide + CO2  (cytosol)
   Genes: ssp:SSP1696 or ssp:SSP1695

18. (S)-2-Acetolactate pyruvate-lyase (carboxylating) (rxn34626_c), EC 2.2.1.6
   Pyruvate + 2-Hydroxyethyl-ThPP ⇌ TPP + (2S)-2-hydroxy-2-methyl-3-oxobutanoate  (cytosol)
   Genes: ssp:SSP0823 or ssp:SSP0082 or ssp:SSP0824

19. (S)-2-Aceto-2-hydroxybutanoate pyruvate-lyase (carboxylating) (rxn31792_c), EC 2.2.1.6
   2-Oxobutyrate + 2-Hydroxyethyl-ThPP ⇌ TPP + 2-Aceto-2-hydroxybutanoate  (cytosol)
   Genes: ssp:SSP0823 or ssp:SSP0082 or ssp:SSP0824

20. 2-Acetolactate pyruvate-lyase (carboxylating) (rxn33391_c), EC 2.2.1.6
   Pyruvate + 2-Hydroxyethyl-ThPP ⇌ TPP + ALCTT  (cytosol)
   Genes: ssp:SSP0823 or ssp:SSP0082 or ssp:SSP0824

21. Pled (rxn26310_c), EC 2.7.7.65
   2 GTP ⇌ cdiGMP + 2 PPi + 2 H+  (cytosol)
   Genes: cyl:AA637_12965 or salq:SYNTR_2283 or gba:J421_2715 or arac:E0W69_007880 or din:Selin_0942 or mzi:HWN40_09105 or hmr:Hipma_0333

22. menaquinol:O2 oxidoreductase (H+-transporting) (rxn16334_c), EC 1.10.3.12
   O2 + 2 Menaquinol ⇌ 2 H2O + 2 mql7  (cytosol)
   Genes: ssp:SSP1730 or ssp:SSP1732 or ssp:SSP1733 or ssp:SSP1731

23. [enzyme]-S-sulfanylcysteine:tRNA-uridine sulfurtransferase(ATP-hydrolysing) (rxn14132_c), EC 2.8.1.4
   tRNA uridine + C15812 + ATP ⇌ tRNA containing s2U + C15811 + PPi + AMP  (cytosol)
   Genes: ssp:SSP1140

24. Udp Glucose Nad 6 Oxidoreductase (rxn31394_c)
   H2O + NAD + UDP-glucose → UDPglucuronate + NADH + 4 H+  (cytosol)
   Genes: slu:KE3_0790 or ssp:SSP0068 or ehr:EHR_08935

25. Alpha-D-Glucuronate:N-Acetyl-Beta-D-Galactosaminyl-(1->4)-Beta-D-Glucuronosyl-Proteoglycan 3-Beta-Glucuronosyltransferase (rxn07241_c), EC 2.4.1.226
   N-Acetyl-beta-D-galactosaminyl-(1->4)-beta-D- glucuronosylproteoglycan + UDPglucuronate ⇌ beta-D-Glucuronosyl-(1->3)-N-acetyl-beta-D-galactosaminyl-(1->4)- beta-D-glucuronosylproteoglycan + UDP  (cytosol)
   Genes: this:HZT40_01845

26. Methanol Hydrogen Peroxide Oxidoreductase (rxn31397_c), EC 1.11.1.21, 1.11.1.6, 1.11.1.7
   Methanol + H2O2 → Formaldehyde + 2 H2O  (cytosol)
   Genes: rsa:RSal33209_0845 or ssp:SSP1432

27. (5-L-Glutamyl)-Peptide:Se-Methylselenocysteine 5-Glutamyltransferase (rxn06817_c), EC 2.3.2.2
   Se-Methylselenocysteine + (5-L-Glutamyl)-peptide ⇌ 5-L-Glutamyl-Se-methylselenocysteine + Peptide  (cytosol)
   Genes: ssp:SSP0352

28. gamma-glutamyltranspeptidase family protein (rxn31675_c), EC 2.3.2.2
   Leukotriene C4 + H2O ⇌ LTD4 + 2-Aminoglutaric acid  (cytosol)
   Genes: ssp:SSP0352

29. Gamma Glutamyl Beta Aminopropiononitrile Amidohydrolase (rxn31443_c)
   2-Aminoglutaric acid + H+ + L-3-Cyanoalanine → gamma-Glutamyl-3-aminopropiononitrile + H2O + CO2  (cytosol)
   Genes: ssp:SSP0352

30. 2-oxoglutarate synthase (rxn31312_c), EC 1.2.7.3
   CO2 + H+ + Succinyl-CoA + Reducedferredoxin ⇌ CoA + 2-Oxoglutarate + Oxidizedferredoxin  (cytosol)
   Genes: ssp:SSP1475 or ssp:SSP1476

31. GDP-mannose:D-Glc-beta-(1->4)-Glc-alpha-1-diphospho-ditrans,octacis-undecaprenol 3-alpha-mannosyltransferase (rxn16581_c), EC 2.4.1.252
   D-Glc-beta-(1->4)-Glc-alpha-1-diphospho-ditrans,octacis-undecaprenol + GDP-mannose ⇌ D-Man-alpha-(1->3)-D-Glc-beta-(1->4)-D-Glc-alpha-1-diphospho-ditrans,octacis-undecaprenol + GDP  (cytosol)
   Genes: fes:HER31_17020

32. Atp:L-Selenomethione S-Adenosyltransferase (rxn03264_c), EC 2.5.1.6
   Selenomethionine + H2O + ATP ⇌ Se-Adenosylselenomethionine + Phosphate + PPi + H+  (cytosol)
   Genes: ssp:SSP0976

33. ATP:adenylylsulfate 3'-phosphotransferase (rxn03372_c), EC 2.7.1.25
   Adenylylselenate + ATP ⇌ 3'-Phosphoadenylylselenate + ADP + H+  (cytosol)
   Genes: fer:FNB15_04195 or ssp:SSP2401 or pmob:HG718_01310 or gak:X907_2153 or aoz:HUE56_19560 or gur:Gura_3828

34. N-Acetylmuramoyl-Ala amidohydrolase (rxn02875_c), EC 3.5.1.28
   N-Acetylmuramoyl-Ala + H2O ⇌ N-Acetyl-D-muramoate + L-Alanine  (cytosol)
   Genes: sxy:BE24_09400 or ssp:SSP1127 or tpz:Tph_c18470 or scap:AYP1020_2122 or cdj:BFC22_03470 or bcy:Bcer98_3449 or bmet:BMMGA3_02310 or lmo:lmo2558 or ssp:SSP1302 or ssp:SSP2357

35. Acylphosphatase (rxn34191_c), EC 3.6.1.7
   1,3-Bisphospho-D-glycerate + H2O → Phosphate + H+ + 3-Phosphoglycerate  (cytosol)
   Genes: ssp:SSP1347

36. 2-dehydro-L-idonate:NADP+ 5-oxidoreductase (rxn15833_c), EC 1.1.1.274
   2-Dehydro-D-galactonate + NADP ⇌ 2,5-diketo-D-gluconate + NADPH + H+  (cytosol)
   Genes: srw:TUE45_07145 or arw:MB46_01105 or avi:Avi_4225 or sfq:C7J90_09690

37. CTP:tRNA cytidylyltransferase (rxn16221_c), EC 2.7.7.72
   tRNA with a 3' cytidine + CTP ⇌ tRNA with a 3' CC + PPi + H+  (cytosol)
   Genes: ssp:SSP1287 or dak:DaAHT2_2074

38. ATP:tRNA adenylyltransferase (rxn16223_c), EC 2.7.7.72
   tRNA with a 3' CC + ATP ⇌ tRNA with a 3' CCA end + PPi + H+  (cytosol)
   Genes: ssp:SSP1287 or dak:DaAHT2_2074

39. 4-Carboxy-4-hydroxy-2-oxoadipate hydro-lyase (rxn03272_c), EC 4.2.1.80
   4-Carboxy-4-hydroxy-2-oxoadipate ⇌ 4-Carboxy-2-oxo-3-hexenedioate + H2O  (cytosol)
   Genes: ebw:BWG_0239

40. Cyanoglycoside glucohydrolase (rxn32425_c), EC 3.2.1.21
   Cyanoglycoside + H2O ⇌ Cyanohydrin + D-Glucose  (cytosol)
   Genes: now:GBF35_11770 or noa:BKM31_32915

41. B-Galactosidase (rxn29965_c), EC 3.2.1.108, 3.2.1.23
   Galactose + D-Glucose → LACT + H2O  (cytosol)
   Genes: ssp:SSP0105 or mbas:ALGA_0699

42. UDP-N-acetyl-D-glucosamine:protein-O-beta-N-acetyl-D-glucosaminyl transferase (rxn16520_c), EC 2.4.1.255
   [Protein]-L-serine + UDP-N-acetylglucosamine ⇌ [Protein]-3-O-(N-acetyl-D-glucosaminyl)-L-serine + UDP  (cytosol)
   Genes: cyc:PCC7424_2942

43. R05659 (rxn15544_c)
   2-Inosose → D-2,3-Diketo 4-deoxy-epi-inositol + H2O  (cytosol)
   Genes: rup:DTQ70_21935

44. Fructokinase (rxn33497_c), EC 2.7.1.1, 2.7.1.4
   ATP + D-Fructose ⇌ ADP + H+ + D-fructose-6-phosphate  (cytosol)
   Genes: ssp:SSP0838

45. Glycodeoxycholate amidohydrolase (rxn03094_c), EC 3.5.1.24
   Glycodeoxycholate + H2O ⇌ Deoxycholate + Glycine  (cytosol)
   Genes: cbb:CLD_2374

46. Taurodeoxycholate amidohydrolase (rxn03095_c), EC 3.5.1.24
   Taurodeoxycholate + H2O ⇌ Taurine + Deoxycholate  (cytosol)
   Genes: cbb:CLD_2374

47. Histidinol dehydrogenase (rxn28381_c), EC 1.1.1.23
   H2O + 2 NAD + L-Histidinol ⇌ 2 NADH + 3 H+ + L-Histidine  (cytosol)
   Genes: ssp:SSP0429 or bcv:Bcav_2396

48. Cytochrome C Oxidase (rxn33884_c), EC 1.7.2.1, 1.9.3.1
   4 Cytochrome c2+ + O2 + 4 H+ ⇌ 4 Cytochrome c3+ + 2 H2O  (cytosol)
   Genes: cbae:COR50_03830

49. N-acyl-L-homoserine-lactone lactonohydrolase (rxn14399_c), EC 3.1.1.81
   N-Acyl-L-homoserine lactone + H2O ⇌ N-Acyl-L-homoserine + H+  (cytosol)
   Genes: splb:SFPGR_15870 or ssp:SSP0236

50. precorrin-6Y C5,15-methyltransferase (decarboxylating) (rxn04051_c), EC 2.1.1.132
   Cobalt-precorrin 6B + 2 S-Adenosyl-L-methionine ⇌ Cobalt-precorrin 8 + CO2 + 2 S-Adenosyl-homocysteine + H+  (cytosol)
   Genes: mok:Metok_0211 or msub:BK009_04025

51. UDP-glucose:ditrans,octacis-undecaprenyl-phosphate glucose phosphotransferase (rxn16485_c), EC 2.7.8.31
   (2Z,6Z,10Z,14Z,18Z,22Z,26Z,30Z,34E,38E)-3,7,11,15,19,23,27,31,35,39,43-undecamethyltetratetraconta-2,6,10,14,18,22,26,30,34,38,42-undecaen-1-yl phosphate + UDP-glucose ⇌ alpha-D-Glucopyranosyl-diphospho-ditrans,octacis-undecaprenol + UMP  (cytosol)
   Genes: bfs:BF9343_2695

52. Aconitate Hydratase, Glyoxysome (rxn35518_c), EC 4.2.1.3
   Citrate ⇌ Isocitrate  (cytosol)
   Genes: ssp:SSP1408

53. Udp-N-Acetyl-D-Galactosamine:D-Glucuronyl-N-Acetyl-1,3-Beta-D-Galactosaminylproteoglycan Beta-1,4-N-Acetylgalactosaminyltransferase (rxn06741_c), EC 2.4.1.175
   D-Glucuronyl-N-acetyl-1,3-beta-D-galactosaminylproteoglycan + UDP-N-acetyl-D-galactosamine ⇌ N-Acetyl-beta-D-galactosaminyl-1,4-beta-D-glucuronyl-N-acetyl-1,3- beta-D-galactosaminylproteoglycan + UDP  (cytosol)
   Genes: this:HZT40_01845

54. D-glucitol:NADP+ oxidoreductase (rxn05085_c), EC 1.1.1.289
   NADP + Sorbitol ⇌ L-Sorbose + NADPH + H+  (cytosol)
   Genes: spsy:AZE41_19100

55. tRNA-guanine:queuine tRNA-ribosyltransferase (rxn06485_c), EC 2.4.2.29
   Base Q + tRNA guanine ⇌ tRNA queuine + Guanine  (cytosol)
   Genes: psf:PSE_3210 or ssp:SSP1120

56. Malate Oxidase (rxn20161_c), EC 1.1.3.3
   O2 + L-Malate → H2O2 + Oxaloacetate  (cytosol)
   Genes: ssp:SSP0539 or ssp:SSP0156 or ssp:SSP0081

57. 1.3.1.10-RXN (rxn37889_c), EC 1.3.1.104, 1.3.1.39
   Acyl-[acyl-carrier protein] + NADP ⇌ trans-2,3-Dehydroacyl-[acyl-carrier protein] + NADPH + H+  (cytosol)
   Genes: ssp:SSP1774

58. Purine-Nucleoside:Phosphate Ribosyltransferase (rxn01684_c), EC 2.4.2.1
   Purine + Ribose 1-phosphate → Nebularine + Phosphate  (cytosol)
   Genes: ssp:SSP0746

59. R05617_c (rxn31476_c)
   14 Farnesylfarnesylgeraniol + 37 1-4-Dihydroxy-2-naphthoate ⇌ 27 CO2 + 14 PPi + 135 H+ + 47 2dmmq7  (cytosol)
   Genes: ssp:SSP1750

60. Glucose 6-Phosphate Dehydrogenase (G6P-A) (rxn35355_c), EC 1.1.1.49
   NADP + 6-O-phosphonato-alpha-D-glucopyranose ⇌ NADPH + H+ + 6-phospho-D-glucono-1-5-lactone  (cytosol)
   Genes: ssp:SSP1248

61. Protein N6 Octanoyl Lysine Sulfur Sulfurtransferase (rxn31528_c)
   2 S + Protein N6-(octanoyl)lysine + S-Adenosyl-L-methionine ⇌ L-Methionine + H+ + 5'-Deoxyadenosine + Protein N6-(lipoyl)lysine  (cytosol)
   Genes: ssp:SSP1850

62. acetyl-CoA:phosphinothricin N-acetyltransferase (rxn15875_c), EC 2.3.1.183
   L-2-Amino-4-(hydroxymethylphosphinyl)butanoate + Acetyl-CoA ⇌ N-Acetylphinothricin + CoA + H+  (cytosol)
   Genes: mmw:Mmwyl1_0493

63. Dihydrolipoyllysine-Residue (2-Methylpropanoyl)Transferase, Isovaleryl-Coa Forming (rxn35539_c), EC 2.3.1.168
   S-(3-Methylbutanoyl)-dihydrolipoamide + CoA ⇌ Dihydrolipoamide + Isovaleryl-CoA  (cytosol)
   Genes: ssp:SSP1240

64. Dihydrolipoamide Dehydrogenase (rxn38078_c), EC 1.8.1.4
   Dihydrolipoamide + NAD ⇌ NADH + H+ + Lipoamide  (cytosol)
   Genes: ssp:SSP1693 or ssp:SSP1237

65. 3-Methyl-2-Oxobutanoate:Lipoamide Oxidoreductase(Decarboxylating And Acceptor-2-Methylpropanoylating) (rxn30541_c), EC 1.2.4.4
   H+ + 3-Methyl-2-oxobutanoate + Lipoamide → S-(2-Methylpropionyl)-dihydrolipoamide + CO2  (cytosol)
   Genes: ssp:SSP1239 or ssp:SSP1238 or sta:STHERM_c19760

66. 2-oxoisovalerate dehydrogenase, putative / 3-methyl-2-oxobutanoate dehydrogenase, putative / branched-chain alpha-keto acid dehydrogenase E1 alpha subunit, putative (rxn31250_c), EC 1.2.4.4
   2-Oxo-3-methylvalerate + H+ + Lipoamide ⇌ S-(2-Methylbutanoyl)-dihydrolipoamide + CO2  (cytosol)
   Genes: ssp:SSP1239 or ssp:SSP1238 or sta:STHERM_c19760

67. Dihydrolipoyllysine-Residue (2-Methylpropanoyl)Transferase, 2-Methylbutanoyl-Coa Forming (rxn35537_c), EC 2.3.1.168
   CoA + S-(2-Methylbutanoyl)-dihydrolipoamide ⇌ 2-Methylbutyryl-CoA + Dihydrolipoamide  (cytosol)
   Genes: ssp:SSP1240

68. 4-(phosphonooxy)threonine:NAD oxidoreductase (rxn11663_c), EC 1.1.1.262
   NAD + 4-(Phosphonooxy)-threonine → NADH + CO2 + 3-Amino-2-oxopropyl phosphate  (cytosol)
   Genes: rhj:HZY79_12550

69. L-Aspartate:ammonia ligase (ADP-forming) (rxn00339_c), EC 6.3.1.4
   ATP + NH3 + L-Aspartate → L-Asparagine + ADP + Phosphate + H+  (cytosol)

70. Fatty Acid Biosynthesis (N-C18:0) (rxn10954_c)
   16 NADPH + 15 H+ + Acetoacetyl-ACP + 7 Malonyl-acyl-carrierprotein- → 8 H2O + 16 NADP + 7 CO2 + 7 ACP + Octadecanoyl-ACP  (cytosol)

71. 1-octadecanoyl-sn-glycerol 3-phosphate O-acyltransferase (n-C18:0) (rxn08088_c), EC 2.3.1.51
   1-octadecanoyl-sn-glycerol 3-phosphate + Octadecanoyl-ACP + 2 H+ → 1,2-dioctadecanoyl-sn-glycerol 3-phosphate + ACP  (cytosol)

72. CDP-diacylglycerol synthetase (n-C18:0) (rxn08311_c), EC 2.7.7.41
   CTP + 1,2-dioctadecanoyl-sn-glycerol 3-phosphate → CDP-1,2-dioctadecanoylglycerol + PPi + H+  (cytosol)

73. Phosphatidylglycerol synthase (n-C18:0) (rxn09113_c), EC 2.7.8.5
   Glycerol-3-phosphate + CDP-1,2-dioctadecanoylglycerol → CMP + Phosphatidylglycerophosphate dioctadecanoyl  (cytosol)

74. phosphatidylglycerol phosphate phosphatase (n-C18:0) (rxn09106_c), EC 3.1.3.27
   Phosphatidylglycerophosphate dioctadecanoyl + H2O → Phosphate + H+ + Phosphatidylglycerol dioctadecanoyl  (cytosol)

75. Lipid composition (lipid_rxn)
   0.005 Phosphatidylglycerophosphate dihexadecanoyl + 0.005 Phosphatidylglycerol dioctadecanoyl + 0.005 Phosphatidylglycerophosphate ditetradecanoyl + 0.005 Diglucosyl-1,2 dipalmitoylglycerol + 0.005 Diglucosyl-1,2 dimyristoylglycerol + 0.005 Monoglucosyl-1,2 dipalmitoylglycerol + 0.005 Monoglucosyl-1,2 dimyristoylglycerol → Lipid  (cytosol)

76. glycerol-3-phosphate acyltransferase (C18:0) (rxn08551_c), EC 2.3.1.15
   H+ + Glycerol-3-phosphate + Octadecanoyl-ACP → ACP + 1-octadecanoyl-sn-glycerol 3-phosphate  (cytosol)

77. Cofactor Pool (cofactor_rxn)
   0.005 Mn2+ + 0.005 Mg + 0.005 Na+ + 0.005 Ca2+ + 0.005 K+ + 0.005 BIOT + 0.005 PAN + 0.005 Pyridoxol + 0.005 Folate + 0.005 Nicotinamide + 0.005 ABEE + 0.005 Riboflavin + 0.005 Thiamin + 0.005 Co2+ + 0.005 Fe2+ + 0.005 Cl- + 0.005 Acetyl-CoA + 0.0005 CoA + 0.0005 FAD + 0.005 NAD + 0.005 NADH + 0.005 NADP + 0.005 NADPH + 0.005 ATP + 0.005 ADP + 0.5 Phosphate + 0.005 PPi + 0.005 GTP + 0.005 GDP → Cofactor Pool  (cytosol)

78. DNA replication (dna_rxn)
   dATP + 0.5 dCTP + TTP + 0.5 dGTP + 4 ATP + H2O → DNA replication + 4 ADP + 4 Phosphate + PPi  (cytosol)

79. glycerol-3-phosphate acyltransferase (C14:0) (rxn08547_c), EC 2.3.1.15
   Glycerol-3-phosphate + Myristoyl-ACP → 1-tetradecanoyl-sn-glycerol 3-phosphate + ACP  (cytosol)

80. 1-tetradecanoyl-sn-glycerol 3-phosphate O-acyltransferase (n-C14:0) (rxn08084_c), EC 2.3.1.51
   1-tetradecanoyl-sn-glycerol 3-phosphate + H+ + Myristoyl-ACP → 1,2-ditetradecanoyl-sn-glycerol 3-phosphate + ACP  (cytosol)

81. Phosphatidate phosphatase (n-C14:0) (rxn09063_c), EC 3.1.3.4
   1,2-ditetradecanoyl-sn-glycerol 3-phosphate + H2O → 1,2-Diacyl-sn-glycerol ditetradecanoyl + Phosphate + H+  (cytosol)

82. myristoyl-UDP-glucosyltransferase (monoglucosyl) (rxn10281_c)
   UDP-glucose + 1,2-Diacyl-sn-glycerol ditetradecanoyl → UDP + Monoglucosyl-1,2 dimyristoylglycerol  (cytosol)

83. myristoyl-UDP-glucosyltransferase (diglucosyl) (rxn10272_c)
   Monoglucosyl-1,2 dimyristoylglycerol + UDP-glucose → Diglucosyl-1,2 dimyristoylglycerol + UDP  (cytosol)

84. CDP-diacylglycerol synthetase (n-C14:0) (rxn08307_c), EC 2.7.7.41
   CTP + 1,2-ditetradecanoyl-sn-glycerol 3-phosphate → PPi + H+ + CDP-1,2-ditetradecanoylglycerol  (cytosol)

85. Phosphatidylglycerol synthase (n-C14:0) (rxn09109_c), EC 2.7.8.5
   CDP-1,2-ditetradecanoylglycerol + Glycerol-3-phosphate → Phosphatidylglycerophosphate ditetradecanoyl + CMP  (cytosol)

86. RNA transcription (rna_rxn)
   0.5 CTP + 0.5 UTP + 2 ATP + 0.5 GTP + H2O → RNA transcription + 2 ADP + 2 Phosphate + PPi  (cytosol)

87. 4-amino-2-methyl-5-phosphomethylpyrimidine synthetase (rxn10095_c)
   H2O + AIR → 2 Formate + 4 H+ + 4-Amino-5-phosphomethyl-2-methylpyrimidine  (cytosol)

88. Peptidoglycan synthesis (peptidoglycan_rxn)
   Undecaprenyl-diphospho-N-acetylmuramoyl-(N-acetylglucosamine)-L-alanyl-gamma-D-glutamyl-L-lysyl-D-alanyl-D-alanine + Undecaprenyl-diphospho-N-acetylmuramoyl--N-acetylglucosamine-L-ala-D-glu-meso-2-6-diaminopimeloyl-D-ala-D-ala + 4 ATP + H2O → generic peptidoglycan (mass) + Bactoprenyl diphosphate + 0.5 D-Alanine + 4 ADP + 4 Phosphate  (cytosol)

89. Gram positive cell wall biosynthesis (GmPos_cellwall)
   0.05 Teichoic acid + 1.5 generic peptidoglycan (mass) → Cell Wall polymer  (cytosol)

90. ubiquinol:O2 oxidoreductase (rxn16346_c), EC 1.10.3.10, 1.10.3.11
   O2 + 2 QH2 → 2 H2O + 2 Q  (cytosol)

91. Teichoic acid biosynthesis (teichoicacid_rxn)
   N-Acetyl-beta-D-mannosaminyl-1,4-N-acetyl-D- glucosaminyldiphosphoundecaprenol + CDPglycerol → CMP + Teichoic acid  (cytosol)

92. Glycerol-3-Phosphate: Acyl-Coa Acyltransferase (16:0) (rxn10202_c), EC 2.3.1.15
   H+ + Glycerol-3-phosphate + Palmitoyl-CoA → 1-hexadecanoyl-sn-glycerol 3-phosphate + CoA  (cytosol)

93. palmitoyl-1-acylglycerol-3-phosphate O-acyltransferase (rxn10211_c), EC 2.3.1.51
   Palmitoyl-CoA + 1-hexadecanoyl-sn-glycerol 3-phosphate → CoA + 1,2-dihexadecanoyl-sn-glycerol 3-phosphate  (cytosol)

94. CDP-diacylglycerol synthetase (n-C16:0) (rxn08309_c), EC 2.7.7.41
   1,2-dihexadecanoyl-sn-glycerol 3-phosphate + CTP → CDP-1,2-dihexadecanoylglycerol + PPi + H+  (cytosol)

95. Phosphatidylglycerol synthase (n-C16:0) (rxn09111_c), EC 2.7.8.5
   Glycerol-3-phosphate + CDP-1,2-dihexadecanoylglycerol → CMP + Phosphatidylglycerophosphate dihexadecanoyl  (cytosol)

96. Phosphatidate phosphatase (n-C16:0) (rxn09065_c), EC 3.1.3.4
   H2O + 1,2-dihexadecanoyl-sn-glycerol 3-phosphate → Phosphate + H+ + 1,2-Diacyl-sn-glycerol dihexadecanoyl  (cytosol)

97. palmitoyl-UDP-glucosyltransferase (monoglucosyl) (rxn10280_c)
   1,2-Diacyl-sn-glycerol dihexadecanoyl + UDP-glucose → UDP + Monoglucosyl-1,2 dipalmitoylglycerol  (cytosol)

98. palmitoyl-UDP-glucosyltransferase (diglucosyl) (rxn10271_c)
   Monoglucosyl-1,2 dipalmitoylglycerol + UDP-glucose → Diglucosyl-1,2 dipalmitoylglycerol + UDP  (cytosol)

99. Nitrite:Nitrite Oxidoreductase (rxn16597_c), EC 1.7.6.1
   3 Nitrite → H2O + H+ + Nitrate + 2 NO  (cytosol)

100. nitric oxide, NADPH2:oxygen oxidoreductase (rxn03991_c), EC 1.14.12.17
   NADPH + 2 O2 + 2 NO → NADP + H+ + 2 Nitrate  (cytosol)

101. biotin carboxylase (rxn34708_c), EC 6.3.4.14
   ATP + H2CO3 + Holo-[carboxylase] ⇌ Carboxybiotin-carboxyl-carrier protein + ADP + Phosphate + H+  (cytosol)
   Genes: ssp:SSP1156 or ssp:SSP1228 or abac:LuPra_04175

102. Acetyl-Coa Carboxylase (Biotin-Dependent) (rxn34705_c), EC 6.4.1.2
   Acetyl-CoA + Carboxybiotin-carboxyl-carrier protein ⇌ Malonyl-CoA + Holo-[carboxylase]  (cytosol)
   Genes: ssp:SSP1066 or ssp:SSP1067

103. B-Ketoacyl Synthetase (Palmitate, N-C16:0) (rxn05291_c)
   14 NADPH + Acetyl-CoA + 20 H+ + 7 Malonyl-CoA → 6 H2O + 14 NADP + 8 CoA + 7 CO2 + Palmitate  (cytosol)

Genes: reh:H16_B1699, reh:H16_B0517, sca:SCA_2372, ene:ENT_01630, puv:PUV_23990, ssp:SSP0630, schr:DWB92_01975, psl:Psta_2880, lagg:B0E33_10030, vei:Veis_0353, pmz:HMPREF0659_A5818, metg:HT051_00430, sscu:CEP64_10740, sxl:SXYLSMQ121_0523, ssp:SSP0125, bbd:Belba_1037, pdh:B9T62_06150, bcz:BCE33L3128, swa:A284_10550, ssp:SSP1636, cer:RGRSB_0912, llm:llmg_2331, ssp:SSP1696, ssp:SSP1695, kst:KSMBR1_2007, pdh:B9T62_09705, ssp:SSP1063, dal:Dalk_2742, pola:BXQ17_04400, ssp:SSP0762, sld:T261_0279, ssp:SSP0871, ssp:SSP2243, lmal:LM596_06435, ssp:SSP0251, pfla:Pflav_073950, cyl:AA637_12965, salq:SYNTR_2283, gba:J421_2715, arac:E0W69_007880, din:Selin_0942, mzi:HWN40_09105, hmr:Hipma_0333, ssp:SSP1730, ssp:SSP1732, ssp:SSP1733, ssp:SSP1731, ssp:SSP1140, ssp:SSP0105, mbas:ALGA_0699, ssp:SSP1693, ssp:SSP1237, slu:KE3_0790, ssp:SSP0068, ehr:EHR_08935, rsa:RSal33209_0845, ssp:SSP1432, ssp:SSP0352, ssp:SSP1475, ssp:SSP1476, fes:HER31_17020, ssp:SSP0976, fer:FNB15_04195, ssp:SSP2401, pmob:HG718_01310, gak:X907_2153, aoz:HUE56_19560, gur:Gura_3828, sxy:BE24_09400, ssp:SSP1127, tpz:Tph_c18470, scap:AYP1020_2122, cdj:BFC22_03470, bcy:Bcer98_3449, bmet:BMMGA3_02310, lmo:lmo2558, ssp:SSP1302, ssp:SSP2357, ssp:SSP2408, ssp:SSP2407, ssp:SSP2418, bty:Btoyo_1993, ssp:SSP1156, ssp:SSP1228, abac:LuPra_04175, ssp:SSP1347, srw:TUE45_07145, arw:MB46_01105, avi:Avi_4225, sfq:C7J90_09690, ssp:SSP1287, dak:DaAHT2_2074, ebw:BWG_0239, now:GBF35_11770, noa:BKM31_32915, cyc:PCC7424_2942, rup:DTQ70_21935, ssp:SSP0823, ssp:SSP0082, ssp:SSP0824, ssp:SSP0838, cbb:CLD_2374, ssp:SSP1239, ssp:SSP1238, sta:STHERM_c19760, ssp:SSP0429, bcv:Bcav_2396, cbae:COR50_03830, splb:SFPGR_15870, ssp:SSP0236, mok:Metok_0211, msub:BK009_04025, bfs:BF9343_2695, ssp:SSP1408, ssp:SSP1066, ssp:SSP1067, this:HZT40_01845, spsy:AZE41_19100, psf:PSE_3210, ssp:SSP1120, ssp:SSP0539, ssp:SSP0156, ssp:SSP0081, ssp:SSP1774, ssp:SSP0746, ssp:SSP2413, ssp:SSP1750, ssp:SSP1248, ssp:SSP1850, mmw:Mmwyl1_0493, ssp:SSP1240, rhj:HZY79_12550